One subsystem of AGORA2 Streptococcus pneumoniae PNI0006, a genome-scale metabolic model of Streptococcus pneumoniae PNI0006, version 2.01: 4 reactions and 4 genes.

1. Adenine Phosphoribosyltransferase, EC 2.4.2.7, 2.4.2.8
   Adenine + 5-Phospho-alpha-D-ribose 1-diphosphate => AMP + Diphosphate  (cytosol)
   Genes: PNI0006_RS10460

2. Guanine Phosphoribosyltransferase, EC 2.4.2.22, 2.4.2.7, 2.4.2.8
   Guanine + 5-Phospho-alpha-D-ribose 1-diphosphate => GMP + Diphosphate  (cytosol)
   Genes: PNI0006_RS12955

3. Hypoxanthine Phosphoribosyltransferase (Hypoxanthine), EC 2.4.2.8
   Hypoxanthine + 5-Phospho-alpha-D-ribose 1-diphosphate => IMP + Diphosphate  (cytosol)
   Genes: PNI0006_RS12955

4. uracil phosphoribosyltransferase, EC 2.4.2.9
   5-Phospho-alpha-D-ribose 1-diphosphate + uracil => Diphosphate + UMP  (cytosol)
   Genes: (PNI0006_RS06625 or PNI0006_RS09140) and PNI0006_RS09140

Subsystem: Nucleotide salvage pathway